Model Exported from COBRA Toolbox (emilpaulitz/PCM): MetaCyc:urea cycle
Organism: an organism or community that the file does not name
5 reactions and 22 genes.

1. rxn07456 (R07641), EC 6.3.5.5
   2 Adenosine 5-triphosphate + Ammonia + Bicarbonate -> 2 Adenosine 5-diphosphate + Orthophosphate + 2 H+, proton + Carbamoyl phosphate  (chloroplast)
   Genes: lcl_NC_055991.1_prot_XP_042473484.1_958

2. 2-(Nomega-L-arginino)succinate arginine-lyase (fumarate-forming) (R01086), EC 4.3.2.1
   N-(L-Arginino)succinate <-> L-Arginine + 2 H+, proton + Fumarate  (chloroplast)
   Genes: LOC121997252

3. L-arginine amidinohydrolase (R00551), EC 3.5.3.1
   H2O, water + L-Arginine <-> L-Ornithine + Urea  (chloroplast)
   Genes: lcl_NC_055988.1_prot_XP_042459429.1_4584 or lcl_NC_056000.1_prot_XP_042421496.1_4057 or lcl_NC_056000.1_prot_XP_042421497.1_4058 or lcl_NC_056000.1_prot_XP_042421498.1_4059 or lcl_NC_056001.1_prot_XP_042430447.1_3864 or lcl_NC_056001.1_prot_XP_042430448.1_3865 or lcl_NC_056001.1_prot_XP_042430449.1_3866 or lcl_NC_056001.1_prot_XP_042430450.1_3867
   Note: Imported from aragem model, gpr from Uniprot

4. Carbamoyl-phosphate:L-ornithine carbamoyltransferase (R01398), EC 2.1.3.3
   L-Ornithine + Carbamoyl phosphate <-> Orthophosphate + L-Citrulline  (chloroplast)
   Genes: LOC121992927 or LOC121996922 or LOC122018747 or LOC122022622

5. L-Citrulline:L-aspartate ligase (AMP-forming) (R01954), EC 6.3.4.5
   Adenosine 5-triphosphate + Aspartate + L-Citrulline -> Diphosphate, Pyrophosphate + Adenosine 5-monophosphate + N-(L-Arginino)succinate  (chloroplast)
   Genes: LOC122040773 or LOC122045299 or lcl_NC_055994.1_prot_XP_042388186.1_607 or lcl_NC_055994.1_prot_XP_042388187.1_608 or lcl_NC_055994.1_prot_XP_042388188.1_609 or lcl_NC_055995.1_prot_XP_042392939.1_737 or lcl_NC_055995.1_prot_XP_042392940.1_738 or lcl_NC_055995.1_prot_XP_042392941.1_739